Valine, leucine and isoleucine degradation in Lactobacillus delbrueckii subsp. indicus
Subsystem of Lactobacillus delbrueckii subsp. indicus strain JCM 15610 (Tjmoutinho/Lactobacillus), a genome-scale metabolic model of Lactobacillus delbrueckii subsp. indicus. It holds 4 reactions and 2 genes.
The model file names no subsystems; reactions are grouped by the subsystem or pathway that their identifiers have in BiGG, VMH, KEGG or MetaCyc, so a group may be only a fragment of its pathway.

1. L-Isoleucine:2-oxoglutarate aminotransferase (rxn01575_c), EC 2.6.1.42
   2-Oxoglutarate + L-Isoleucine ⇌ L-Glutamate + 3MOP  (cytosol)
   Genes: 249265_._3_._peg_._1180

2. L-Valine:2-oxoglutarate aminotransferase (rxn00903_c), EC 2.6.1.42, 2.6.1.6
   2-Oxoglutarate + L-Valine ⇌ L-Glutamate + 3-Methyl-2-oxobutanoate  (cytosol)
   Genes: 249265_._3_._peg_._1180

3. L-Leucine:2-oxoglutarate aminotransferase (rxn00806_c), EC 2.6.1.42, 2.6.1.6, 2.6.1.67
   2-Oxoglutarate + L-Leucine ⇌ L-Glutamate + 4MOP  (cytosol)
   Genes: 249265_._3_._peg_._1180

4. acetyl-CoA:propanoyl-CoA 2-C-acetyltransferase (rxn00676_c), EC 2.3.1.16, 2.3.1.9
   Acetyl-CoA + Propionyl-CoA ⇌ CoA + 2-Methylacetoacetyl-CoA  (cytosol)
   Genes: 249265_._3_._peg_._829